S1SBMLmodel (Benjamin-Reyes-S/MitoCore-curation-workflow): Folate mitochondrial
Organism: Homo sapiens
7 reactions and 5 genes.

reaction | equation | compartment | EC | gene rule | PMID
r0514 Folate + NADPH + H+ --> Dihydrofolate + NADP+ | NADPH + Folate ⇌ NADP + Dihydrofolate | mitochondrion | 1.5.1.3 | DHFR2 | -
r0226 Dihydrofolate + NADPH + H+ --> Tetrahydrofolate + NADP+ | H + NADPH + Dihydrofolate ⇌ NADP + Tetrahydrofolate | mitochondrion | 1.5.1.3 | DHFR2 | -
FTHFLm Tetrahydrofolate + Formate + ATP --> ADP + Orthophosphate + 10-Formyltetrahydrofolate | ATP + Tetrahydrofolate + Formate ⇌ 10-Formyltetrahydrofolate + ADP + Orthophosphate | mitochondrion | 6.3.4.3 | MTHFD1L | -
MTHFCm 5,10-Methenyltetrahydrofolate + H2O --> 10-Formyltetrahydrofolate + H+ | H2O + 5,10-Methenyltetrahydrofolate ⇌ 10-Formyltetrahydrofolate + H | mitochondrion | 3.5.4.9 | MTHFD2L or MTHFD2 | -
FTHFDHm MitoCore 10-Formyltetrahydrofolate + NADP+ + H2O --> Tetrahydrofolate + CO2 + NADPH + H+ | 10-Formyltetrahydrofolate + H2O + NADP → H + NADPH + CO2 + Tetrahydrofolate | mitochondrion | 1.5.1.6 | ALDH1L2 | -
MTHFDm 5,10-Methylenetetrahydrofolate + NADP+ --> 5,10-Methenyltetrahydrofolate + NADPH | NADPH + 5,10-Methenyltetrahydrofolate → NADP + 5,10-Methylenetetrahydrofolate | mitochondrion | 1.5.1.5 | MTHFD2L | -
MTHFD2m 5,10-Methylenetetrahydrofolate + NAD+ --> 5,10-Methenyltetrahydrofolate + NADH | NADH + 5,10-Methenyltetrahydrofolate → NAD + 5,10-Methylenetetrahydrofolate | mitochondrion | 1.5.1.15 | MTHFD2L or MTHFD2 | -